One subsystem of AGORA2 Proteus mirabilis ATCC 29906, a genome-scale metabolic model of Proteus mirabilis ATCC 29906, version 2.01: 17 reactions and 10 genes.
Reactions are grouped by the subsystem they have in other AGORA2 strains.

1. 8-amino-7-oxononanoate synthase, EC 2.3.1.47
   L-alanine + proton + Pimeloyl-CoA <-> 8-Amino-7-oxononanoate + Carbon dioxide + Coenzyme A  (cytoplasm)
   MetaNetX MNXR733

2. adenosylmethionine-8-amino-7-oxononanoate transaminase, EC 2.6.1.62
   8-Amino-7-oxononanoate + S-Adenosyl-L-methionine <-> S-Adenosyl-4-methylthio-2-oxobutanoate + 7,8-Diaminononanoate  (cytoplasm)
   Genes: 525369.4.1374.peg
   MetaNetX MNXR700

3. dethiobiotin synthase, EC 6.3.3.3
   ATP + Carbon dioxide + 7,8-Diaminononanoate -> ADP + Dethiobiotin + 3 proton + hydrogenphosphate  (cytoplasm)
   Genes: 525369.4.1378.peg or 525369.4.167.peg
   MetaNetX MNXR1455

4. Biotin synthase, EC 2.8.1.6
   S-Adenosyl-L-methionine + Dethiobiotin + Sulfur -> Biotin + 5-Deoxyadenosine + proton + L-methionine  (cytoplasm)
   Genes: 525369.4.1375.peg
   MetaNetX MNXR81823

5. 8-amino-7-oxononanoate synthase (pimeloyl-ACP), EC 2.3.1.47
   L-alanine + proton + Pimeloyl-ACP <-> 8-Amino-7-oxononanoate + acyl carrier protein + Carbon dioxide  (cytoplasm)
   Genes: 525369.4.peg.1376

6. biotin-carboxyl-carrier-protein:carbon-dioxide ligase (ADP-forming)
   Holocarboxylase (biotin covalent bound to Lys residue of apoC) + ATP + Bicarbonate -> ADP + Carboxybiotin-carboxyl-carrier protein + proton + hydrogenphosphate  (cytoplasm)
   Genes: g.2021.peg.1373 and g.2021.peg.2988 and g.2021.peg.1439

7. Biotinidase (Biotin), EC 3.5.1.12
   Biocytin + Water -> Biotin + L-lysine  (cytoplasm)
   Genes: g.2021.peg.2215
   MetaNetX MNXR96331

8. Malonyl-CoA methyltransferase BioC, EC 2.1.1.197
   S-Adenosyl-L-methionine + Malonyl-CoA -> S-Adenosyl-L-homocysteine + Malonyl-CoA methyl ester  (cytoplasm)

9. Malonyl-CoA condensation catalyzed by FabH
   proton + Malonyl-[acyl-carrier protein] + Malonyl-CoA methyl ester -> 3-ketoglutaryl-ACP methyl ester + Carbon dioxide + Coenzyme A  (cytoplasm)

10. 3-ketoacyl-ACP-reductase (FabG)
   3-ketoglutaryl-ACP methyl ester + proton + Nicotinamide adenine dinucleotide phosphate - reduced -> 3-hydroxyglutaryl-ACP methyl ester + Nicotinamide adenine dinucleotide phosphate  (cytoplasm)

11. 3-hydroxyacyl-ACP-dehydratase (FabZ)
   3-hydroxyglutaryl-ACP methyl ester -> Enoylglutaryl-ACP methyl ester + Water  (cytoplasm)

12. Enoyl-ACP-reductase (FabI)
   Enoylglutaryl-ACP methyl ester + proton + Nicotinamide adenine dinucleotide phosphate - reduced -> Glutaryl-ACP methyl ester + Nicotinamide adenine dinucleotide phosphate  (cytoplasm)

13. Glutaryl-ACP condensation catalyzed by FabB or FabF
   Glutaryl-ACP methyl ester + proton + Malonyl-[acyl-carrier protein] -> 3-ketopimeloyl-ACP methyl ester + acyl carrier protein + Carbon dioxide  (cytoplasm)

14. 3-ketoacyl-ACP-reductase (FabG)
   3-ketopimeloyl-ACP methyl ester + proton + Nicotinamide adenine dinucleotide phosphate - reduced -> 3-hydroxypimeloyl-ACP methyl ester + Nicotinamide adenine dinucleotide phosphate  (cytoplasm)

15. 3-hydroxyacyl-ACP-dehydratase (FabZ)
   3-hydroxypimeloyl-ACP methyl ester -> Enoylpimeloyl-ACP methyl ester + Water  (cytoplasm)

16. Enoyl-ACP-reductase (FabI)
   Enoylpimeloyl-ACP methyl ester + proton + Nicotinamide adenine dinucleotide phosphate - reduced -> Nicotinamide adenine dinucleotide phosphate + Pimeloyl-ACP methyl ester  (cytoplasm)

17. Cleavage of ester from pimeloyl-ACP methyl ester (BioH), EC 3.1.1.85
   Water + Pimeloyl-ACP methyl ester -> proton + methanol + Pimeloyl-ACP  (cytoplasm)
   Genes: 525369.4.3258_4.peg

Genes: 525369.4.1374.peg, 525369.4.peg.1376, g.2021.peg.1373, g.2021.peg.2988, g.2021.peg.1439, g.2021.peg.2215, 525369.4.1375.peg, 525369.4.1378.peg, 525369.4.167.peg, 525369.4.3258_4.peg

Subsystem: Biotin metabolism